One subsystem of 2026097.4 (emmamglass/bacterialvaginosis_interactions), a genome-scale metabolic model of Bifidobacteriaceae bacterium VN002: 34 reactions and 36 genes.
The model file names no subsystems; reactions are grouped by the subsystem or pathway that their identifiers have in BiGG, VMH, KEGG or MetaCyc, so a group may be only a fragment of its pathway.
Identifiers like bla:BLA_0674 are KEGG genes, often of other species, which seem to stand in for this genome's matching genes.

1. OPRT, EC 2.4.2.10
   Orotidylic acid + PPi + H+ <-> Orotate + PRPP  (cytosol)
   Genes: bla:BLA_0674 or gva:HMPREF0424_0921

2. UMP diphosphorylase, EC 2.4.2.9
   Uracil + PRPP -> PPi + H+ + UMP  (cytosol)
   Genes: gvh:HMPREF9231_1368 or gvg:HMPREF0421_20089

3. Ump Kinase, EC 2.7.4.14, 2.7.4.22, 2.7.4.4
   UMP + ATP + H+ <-> ADP + UDP  (cytosol)
   Genes: gvg:HMPREF0421_20809 or ske:Sked_19860

4. Rxnqt-4150, EC 3.1.3.5
   H2O + UMP -> Phosphate + Uridine  (cytosol)
   Genes: bih:BIP78_1623

5. Uridine:Phosphate Alpha-D-Ribosyltransferase, EC 2.4.2.2, 2.4.2.3
   Uridine + Phosphate <-> Uracil + Ribose 1-phosphate  (cytosol)
   Genes: glo:Glov_2578 or spoa:EQM13_03920

6. deoxyuridine:orthophosphate 2-deoxy-D-ribosyltransferase, EC 2.4.2.1, 2.4.2.23, 2.4.2.3
   Deoxyuridine + Phosphate <-> deoxyribose-1-phosphate + Uracil  (cytosol)
   Genes: glo:Glov_2578 or spoa:EQM13_03920

7. dUTP:uridine 5'-phosphotransferase, EC 2.7.1.48
   Uridine + dUTP <-> H+ + UMP + dUDP  (cytosol)

8. dTTP:uridine 5'-phosphotransferase, EC 2.7.1.48
   Uridine + TTP <-> H+ + UMP + dTDP  (cytosol)

9. Thymidylate Kinase, EC 2.7.4.12, 2.7.4.13, 2.7.4.9
   ATP + H+ + dTMP <-> dTDP + ADP  (cytosol)
   Genes: gvh:HMPREF9231_1283

10. 2'-Deoxyuridine 5'-diphosphate:oxidized-thioredoxin, EC 1.17.4.1
   UDP + trdrd <-> dUDP + trdox + H2O  (cytosol)
   Genes: gvg:HMPREF0421_21333 or gvg:HMPREF0421_21332 or ppac:PAP_09525 or jpo:G7058_09485

11. ATP:dUMP phosphotransferase, EC 2.7.4.4, 2.7.4.9
   ATP + H+ + dUMP <-> ADP + dUDP  (cytosol)
   Genes: gvh:HMPREF9231_1283

12. 2'-Deoxycytidine diphosphate:oxidized-thioredoxin 2'-oxidoreductase, EC 1.17.4.1
   CDP + trdrd <-> dCDP + H2O + trdox  (cytosol)
   Genes: gvg:HMPREF0421_21333 or gvg:HMPREF0421_21332 or ppac:PAP_09525 or jpo:G7058_09485

13. Cytidylate Kinase, EC 2.7.4.14, 2.7.4.25
   dCMP + ATP + H+ <-> ADP + dCDP  (cytosol)
   Genes: ske:Sked_19860

14. Thioredoxin Reductase (Nadph), EC 1.6.4.5, 1.8.1.9
   NADPH + H+ + trdox <-> NADP + trdrd  (cytosol)
   Genes: gvg:HMPREF0421_20118 or psyh:D0S48_18060 or tsm:ASU32_13775 or cmr:Cycma_1744

15. (S)-Dihydroorotate:Nad+ Oxidoreductase, EC 1.3.1.14, 1.3.3.2
   S-Dihydroorotate + NAD <-> NADH + H+ + Orotate  (cytosol)
   Genes: tsu:Tresu_2513 or gvg:HMPREF0421_20752

16. (S)-dihydroorotate:quinone oxidoreductase, EC 1.3.5.2
   Chinone + S-Dihydroorotate <-> Quinol + Orotate  (cytosol)
   Genes: gvh:HMPREF9231_1161

17. Cytidine-5'-Monophosphate Phosphoribohydrolase, EC 3.2.2.10
   H2O + CMP <-> Cytosine + alpha-D-Ribose 5-phosphate  (cytosol)
   Genes: prag:EKN56_03970

18. ATP:pseudouridine 5'-phosphotransferase, EC 2.7.1.83
   Pseudouridine + ATP <-> Pseudouridine 5'-phosphate + ADP + H+  (cytosol)
   Genes: gvg:HMPREF0421_21148

19. ODCase, EC 4.1.1.23
   H+ + Orotidylic acid -> CO2 + UMP  (cytosol)
   Genes: gvg:HMPREF0421_20750

20. Cytidylate Kinase, EC 2.7.4.14, 2.7.4.25
   ATP + CMP + H+ <-> ADP + CDP  (cytosol)
   Genes: ske:Sked_19860

21. P1,P4-Bis(5'-Uridyl)-Tetraphosphate Uridylohydrolase, EC 3.6.1.17
   UppppU + H2O -> UTP + H+ + UMP  (cytosol)
   Genes: pas:Pars_2202

22. CTP synthase, EC 6.3.4.2
   H2O + ATP + L-Glutamine + UTP -> ADP + Phosphate + L-Glutamate + CTP + 2 H+  (cytosol)
   Genes: gvg:HMPREF0421_21084

23. CTP aminohydrolase, EC 3.5.4.13
   H2O + CTP + H+ <-> NH3 + UTP  (cytosol)
   Genes: gvh:HMPREF9231_0072

24. Utp:Ammonia Ligase (Adp-Forming), EC 6.3.4.2
   ATP + NH3 + UTP -> ADP + Phosphate + CTP + 2 H+  (cytosol)
   Genes: gvg:HMPREF0421_21084

25. CARBPSYN-RXN, EC 6.3.5.5
   H2O + 2 ATP + L-Glutamine + H2CO3 -> 2 ADP + Phosphate + L-Glutamate + 2 H+ + Carbamoylphosphate  (cytosol)
   Genes: gvg:HMPREF0421_20758 or haxi:HAALTHF_04080n or gvg:HMPREF0421_20757

26. ASPCARBTRANS-RXN, EC 2.1.3.2
   Carbamoylphosphate + L-Aspartate -> N-Carbamoyl-L-aspartate + Phosphate + H+  (cytosol)
   Genes: gvg:HMPREF0421_20748

27. Dihydroorotase, EC 3.5.2.3
   H+ + N-Carbamoyl-L-aspartate <-> H2O + S-Dihydroorotate  (cytosol)
   Genes: gvg:HMPREF0421_20749

28. Dctp Deaminase, EC 3.5.4.13
   dCTP + H2O + H+ <-> NH3 + dUTP  (cytosol)
   Genes: gvh:HMPREF9231_0072

29. Dutp Pyrophosphatase, EC 3.6.1.19, 3.6.1.23
   dUTP + H2O -> dUMP + PPi + 2 H+  (cytosol)
   Genes: gvg:HMPREF0421_20624 or gvh:HMPREF9231_1158 or cst:CLOST_0588

30. 5,10-Methylenetetrahydrofolate:dUMP C-methyltransferase, EC 2.1.1.45
   5-10-Methylenetetrahydrofolate + dUMP -> dTMP + Dihydrofolate  (cytosol)
   Genes: gvg:HMPREF0421_20547

31. 5'-nucleotidase (dTMP), EC 3.1.3.35, 3.1.3.5
   H2O + dTMP -> Thymidine + Phosphate  (cytosol)
   Genes: bih:BIP78_1623

32. 5'-Nucleotidase (Dump), EC 3.1.3.5
   H2O + dUMP -> Phosphate + Deoxyuridine  (cytosol)
   Genes: bih:BIP78_1623

33. 5'-Nucleotidase (Dcmp), EC 3.1.3.-, 3.1.3.5
   H2O + dCMP -> Deoxycytidine + Phosphate  (cytosol)
   Genes: bih:BIP78_1623

34. Cytidine-5'-Monophosphate Phosphohydrolase, EC 3.1.3.5, 3.1.3.91
   H2O + CMP -> Cytidine + Phosphate  (cytosol)
   Genes: bih:BIP78_1623

Subsystem: Pyrimidine metabolism